Genome-scale metabolic model of Aspergillus oryzae (rpazuki/Organisms-Of-Interest): Uptake reactions (Alcohols)
Organism: an organism or community that the file does not name
9 reactions.

Boundary reactions, extracellular space, closed by default: methanol; ethanol; glycerol; erythritol; D-arabinitol; xylitol; galactitol; D-mannitol; D-sorbitol.